One subsystem of AGORA2 Streptococcus mitis SK1073, a genome-scale metabolic model of Streptococcus mitis SK1073, version 2.01: 5 reactions and 9 genes.

reaction | equation | compartment | EC | gene rule | PMID
S-Alkyl-L-cysteine S-oxide alkyl-sulfenate-lyase | S-Alkyl-L-cysteine S-oxide <=> 2-aminoacrylic acid + Alkyl sulfenate | cytosol | - | HMPREF9958_RS06505 | -
2-mercaptoethanesulfonate,acetoacetate:NADP+ oxidoreductase | Acetoacetate + Coenzyme M + NADP+ <=> CO2 + NADPH + 2-(2-Oxopropylthio)ethanesulfonate | cytosol | - | WP_000272299.1 | -
S-Methyl-3-phospho-1-thio-D-glycerate phosphohydrolase | H2O + S-Methyl-3-phospho-1-thio-D-glycerate <=> H+ + S-Methyl-1-thio-D-glycerate + phosphate | cytosol | - | WP_000200878.1 or HMPREF9958_RS08685 | -
Thioredoxin Reductase (NADPH) | H+ + NADPH + Oxidized thioredoxin => NADP+ + Reduced thioredoxin | cytosol | 1.6.4.5, 1.8.1.9 | HMPREF9958_RS10630 | -
Thiosulfate thiol sulfurtransferase | 2 Reduced glutathione + thiosulfate(2-) <=> Oxidized glutathione + Hydrogen sulfide + Sulfite | cytosol | - | WP_000639652.1 or KK076_RS05060 or HMPREF9958_RS12150 or WP_000887705.1 | -

Subsystem: Sulfur metabolism